EMBL GEMs Blautia obeum 2789STDY5608838: Threonine and Lysine Metabolism
Organism: Blautia obeum 2789STDY5608838
11 reactions and 15 genes.
The model file names no subsystems; reactions are grouped by the subsystem or pathway that their identifiers have in BiGG, VMH, KEGG or MetaCyc, so a group may be only a fragment of its pathway.

1. Aspartate kinase, EC 2.7.2.4
   L-Aspartate + ATP <-> 4-Phospho-L-aspartate + ADP  (cytosol)
   Genes: WP_008706282.1 or WP_025580286.1

2. Homoserine dehydrogenase (NADPH), EC 1.1.1.3
   L-Homoserine + Nicotinamide adenine dinucleotide phosphate <-> L-Aspartate 4-semialdehyde + H+ + Nicotinamide adenine dinucleotide phosphate - reduced  (cytosol)
   Genes: WP_025578840.1 or WP_055052479.1

3. Dihydrodipicolinate synthase
   L-Aspartate 4-semialdehyde + Pyruvate -> 2,3-Dihydrodipicolinate + H+ + 2 H2O  (cytosol)
   Genes: WP_008706258.1

4. Dihydrodipicolinate reductase (NADPH), EC 1.3.1.26
   2,3-Dihydrodipicolinate + H+ + Nicotinamide adenine dinucleotide phosphate - reduced -> Nicotinamide adenine dinucleotide phosphate + 2,3,4,5-Tetrahydrodipicolinate  (cytosol)
   Genes: WP_008706259.1

5. Tetrahydrodipicolinate succinylase, EC 2.3.1.117
   H2O + Succinyl-CoA + 2,3,4,5-Tetrahydrodipicolinate -> Coenzyme A + N-Succinyl-2-L-amino-6-oxoheptanedioate  (cytosol)

6. Succinyldiaminopimelate transaminase, EC 2.6.1.17
   2-Oxoglutarate + N-Succinyl-LL-2,6-diaminoheptanedioate <-> L-Glutamate + N-Succinyl-2-L-amino-6-oxoheptanedioate  (cytosol)
   Genes: WP_055053054.1

7. Succinyl-diaminopimelate desuccinylase, EC 3.5.1.18
   H2O + N-Succinyl-LL-2,6-diaminoheptanedioate -> LL-2,6-Diaminoheptanedioate + Succinate  (cytosol)
   Genes: WP_025581111.1 or WP_055054330.1

8. Diaminopimelate epimerase, EC 5.1.1.7
   LL-2,6-Diaminoheptanedioate <-> Meso-2,6-Diaminoheptanedioate  (cytosol)
   Genes: WP_055052695.1 or WP_081017120.1

9. Diaminopimelate decarboxylase, EC 4.1.1.20
   Meso-2,6-Diaminoheptanedioate + H+ -> CO2 + L-Lysine  (cytosol)
   Genes: WP_055053418.1 or WP_055054254.1

10. Lysine decarboxylase, EC 4.1.1.18
   H+ + L-Lysine -> 1,5-Diaminopentane + CO2  (cytosol)
   Genes: WP_055053065.1

11. Threonine synthase, EC 4.2.3.1
   H2O + O-Phospho-L-homoserine -> Phosphate + L-Threonine  (cytosol)
   Genes: WP_055052760.1